Pathway: Nitrogen cycle - Paraoerskovia sediminicola
KEGG pathway psek01310
Organism: Paraoerskovia sediminicola (Prokaryotes > Bacteria > Actinomycetota > Paraoerskovia)
Derived from the reference map by orthology, which does not show that the pathway is active here.
Class: Pathway map

Dissimilatory nitrate reduction, nitrate => ammonia (module M00530, partly present):
1. Nitrate => Nitrite. Nitrite + Acceptor + H2O <=> Nitrate + Reduced acceptor (R00798, EC 1.7.99.-). Catalysed by nitrate reductase / nitrite oxidoreductase, beta subunit: GCM125_16890, narH (GCM125_16910); assimilatory nitrate reductase catalytic subunit: nasA (GCM125_07890). Alternatively: Nitrate + Hydroquinone <=> Nitrite + Quinone + H2O (R09497, EC 1.7.5.1). Catalysed by nitrate reductase / nitrite oxidoreductase, beta subunit: GCM125_16890, narH.
2. Nitrite => Ammonia. Ammonia + 3 NAD+ + 2 H2O <=> Nitrite + 3 NADH + 3 H+ (R00787, EC 1.7.1.15). Catalysed by nitrite reductase (NADH) large subunit: GCM125_07870, nasB (GCM125_07920); nitrite reductase (NADH) small subunit: GCM125_07840, GCM125_07910.
